# Flagellar assembly - Staphylococcus aureus subsp. aureus ST228/10388 (MRSA)
KEGG pathway saut02040
Organism: Staphylococcus aureus subsp. aureus ST228/10388 (MRSA) (Prokaryotes > Bacteria > Bacilli > Staphylococcus)
The steps and any description are KEGG's general ones. This genome's genes are matched to them by orthology.
Class: Cellular Processes > Cell motility

## Genes
- SAI1T1_2017890: ABC transporter (Periplasmic amino acid-binding protein) [K02424]
- rpoD (SAI1T1_2011330): RNA polymerase sigma factor [K03086]
